One subsystem of AGORA2 Helicobacter pylori Hp P 4d, a genome-scale metabolic model of Helicobacter pylori Hp P 4d, version 2.01: 10 reactions and 18 genes.
Reactions are grouped by the subsystem they have in other AGORA2 strains.

1. Acetyl-CoA:carbon-dioxide ligase (ADP-forming), EC 6.4.1.2
   Acetyl-CoA + Carboxybiotin-carboxyl-carrier protein => Holocarboxylase (biotin covalent bound to Lys residue of apoC) + Malonyl-CoA  (cytoplasm)
   Genes: AYS66_RS03760 and AYS66_RS07265

2. acetate kinase, EC 2.7.2.1
   Acetate + ATP <=> Acetyl phosphate + ADP  (cytoplasm)
   Genes: WP_000404805.1 or AYS66_RS07030

3. phosphotransacetylase, EC 2.3.1.8
   Acetyl-CoA + phosphate <=> Acetyl phosphate + CoA  (cytoplasm)
   Genes: AYS66_RS07035 or WP_001191493.1

4. Acyl-CoA hydrolase
   Acyl coenzyme A + H2O <=> R total + CoA + 2 H+  (cytoplasm)
   Genes: AYS66_RS06955

5. (R)-Acetoin racemase
   (R)-Acetoin <=> (S)-Acetoin  (cytoplasm)
   Genes: AYS66_RS00770 or WP_000861431.1

6. (S)-alpha-hydroxyglutarate dehydrogenase
   NAD+ + (S)-2-Hydroxyglutarate <=> 2-Oxoglutarate + H+ + NADH  (cytoplasm)
   Genes: WP_000285099.1

7. alcohol dehydrogenase (glycerol), EC 1.1.1.1
   D-Glyceraldehyde + H+ + NADH <=> Glycerol + NAD+  (cytoplasm)
   Genes: AYS66_RS06025 or AYS66_RS00705

8. Hydroxyacylglutathione Hydrolase, EC 3.1.2.6
   H2O + (R)-S-lactoylglutathionate(1-) => Reduced glutathione + H+ + D-lactate  (cytoplasm)
   Genes: AYS66_RS06590

9. Pyruvate-flavodoxin oxidoreductase (EC 1.2.7.-), EC 1.2.7.1
   Acetyl-CoA + CO2 + Reduced ferredoxin <=> CoA + Oxidized ferredoxin + H+ + Pyruvate  (cytoplasm)
   Genes: AYS66_RS06000 or AYS66_RS05985 or AYS66_RS05990 or AYS66_RS05995

10. 2-aceto-2-hydroxybutanoate synthase, EC 2.2.1.6
   2-Oxobutanoate + H+ + Pyruvate => (S)-2-Aceto-2-hydroxybutanoate + CO2  (cytoplasm)
   Genes: WP_001232604.1

Subsystem: Pyruvate metabolism